Glyoxylate and dicarboxylate metabolism - Bacillus thuringiensis HD-771
KEGG pathway bti00630
Organism: Bacillus thuringiensis HD-771 (Prokaryotes > Bacteria > Bacilli > Bacillus)
The steps and any description are KEGG's general ones. This genome's genes are matched to them by orthology.
Class: Metabolism > Carbohydrate metabolism

Glyoxylate cycle (module M00012, complete in this genome):
Step 1: Acetyl-CoA + Oxaloacetate <=> Citrate. Citrate + CoA <=> Acetyl-CoA + H2O + Oxaloacetate (R00351, EC 2.3.3.1, 2.3.3.5). Catalysed by citrate synthase: BTG_08405, BTG_25890.
Step 2: Citrate <=> cis-Aconitate. Citrate <=> cis-Aconitate + H2O (R01325, EC 4.2.1.3). Catalysed by aconitate hydratase: BTG_01280.
Step 3: cis-Aconitate <=> Isocitrate. Isocitrate <=> cis-Aconitate + H2O (R01900, EC 4.2.1.3). Catalysed by aconitate hydratase: BTG_01280.
Step 4: Isocitrate => Glyoxylate. Isocitrate <=> Succinate + Glyoxylate (R00479, EC 4.1.3.1). Catalysed by isocitrate/methylisocitrate lyase: BTG_15380.
Step 5: Acetyl-CoA + Glyoxylate <=> (S)-Malate. (S)-Malate + CoA <=> Acetyl-CoA + H2O + Glyoxylate (R00472, EC 2.3.3.9). Catalysed by malate synthase: BTG_15385.
Step 6: (S)-Malate <=> Oxaloacetate. (S)-Malate + NAD+ <=> Oxaloacetate + NADH + H+ (R00342, EC 1.1.1.37). Catalysed by malate dehydrogenase: BTG_25900.

Further reactions:
- Acetyl-CoA => Acetoacetyl-CoA. 2 Acetyl-CoA <=> CoA + Acetoacetyl-CoA (R00238, EC 2.3.1.9). Catalysed by acetyl-CoA C-acetyltransferase: BTG_01225, BTG_21655, BTG_29305.
- Acetoacetyl-CoA => (R)-3-Hydroxybutanoyl-CoA. (R)-3-Hydroxybutanoyl-CoA + NADP+ <=> Acetoacetyl-CoA + NADPH + H+ (R01977, EC 1.1.1.36). Catalysed by acetoacetyl-CoA reductase: BTG_14160.
- (R)-3-Hydroxybutanoyl-CoA => Crotonoyl-CoA. (R)-3-Hydroxybutanoyl-CoA <=> Crotonoyl-CoA + H2O (R03027, EC 4.2.1.55). Catalysed by 3-hydroxybutyryl-CoA dehydratase: BTG_14180.
- (2S)-Ethylmalonyl-CoA <=> (2R)-Ethylmalonyl-CoA (R09979, EC 5.1.99.1). Catalysed by methylmalonyl-CoA/ethylmalonyl-CoA epimerase: BTG_10825.
- (S)-Methylmalonyl-CoA => (R)-Methylmalonyl-CoA. (R)-Methylmalonyl-CoA <=> (S)-Methylmalonyl-CoA (R02765, EC 5.1.99.1). Catalysed by methylmalonyl-CoA/ethylmalonyl-CoA epimerase: BTG_10825.
- 2-Phosphoglycolate => Glycolate. 2-Phosphoglycolate + H2O <=> Glycolate + Orthophosphate (R01334, EC 3.1.3.18). Catalysed by phosphoglycolate phosphatase: BTG_05015, BTG_08950, BTG_09020, BTG_19325.
- Glycolate + Oxygen <=> Glyoxylate + Hydrogen peroxide (R00475, EC 1.1.3.15). Catalysed by glycolate dehydrogenase FAD-linked subunit: BTG_14255; glycolate dehydrogenase iron-sulfur subunit: BTG_14260.
- Hydrogen peroxide => Oxygen. 2 Hydrogen peroxide <=> Oxygen + 2 H2O (R00009, EC 1.11.1.6). Catalysed by catalase: BTG_04300, BTG_14975, BTG_17000.
- Glycine => L-Serine. 5,10-Methylenetetrahydrofolate + Glycine + H2O <=> Tetrahydrofolate + L-Serine (R00945, EC 2.1.2.1). Catalysed by glycine hydroxymethyltransferase: glyA (BTG_21815).
- Hydroxypyruvate => D-Glycerate. D-Glycerate + NAD+ <=> Hydroxypyruvate + NADH + H+ (R01388, EC 1.1.1.81). Catalysed by glyoxylate/hydroxypyruvate/2-ketogluconate reductase: BTG_24370.
- Hydroxypyruvate => D-Glycerate. D-Glycerate + NADP+ <=> Hydroxypyruvate + NADPH + H+ (R01392, EC 1.1.1.79, 1.1.1.81). Catalysed by glyoxylate/hydroxypyruvate/2-ketogluconate reductase: BTG_24370.
- Glycine => Ammonia. Glycine + Tetrahydrofolate + NAD+ <=> 5,10-Methylenetetrahydrofolate + Ammonia + CO2 + NADH + H+ (R01221, EC 1.4.1.27). Catalysed by glycine cleavage system P protein (glycine dehydrogenase) subunit 1: BTG_28265; glycine cleavage system P protein (glycine dehydrogenase) subunit 2: BTG_28270; dihydrolipoyl dehydrogenase: acoL (BTG_05825), BTG_28585, BTG_29580; glycine cleavage system T protein (aminomethyltransferase): gcvT (BTG_28260); glycine cleavage system H protein: BTG_23625.
- Oxalate => Formate. Oxalate <=> Formate + CO2 (R00522, EC 4.1.1.2). Catalysed by oxalate decarboxylase: BTG_15800.
- Formate <=> CO2. Formate + NAD+ <=> H+ + CO2 + NADH (R00519, EC 1.17.1.9). Catalysed by formate dehydrogenase major subunit: BTG_01515, BTG_18205.
- Glycolate <=> Glyoxylate. Glycolate + NADP+ <=> Glyoxylate + NADPH + H+ (R00465, EC 1.1.1.79). Catalysed by glyoxylate/hydroxypyruvate/2-ketogluconate reductase: BTG_24370.
- Glycolate => Glyoxylate. Glycolate + Acceptor <=> Glyoxylate + Reduced acceptor (R00476, EC 1.1.99.14). Catalysed by glycolate dehydrogenase FAD-linked subunit: BTG_14255; glycolate dehydrogenase iron-sulfur subunit: BTG_14260.
- L-Glutamate => L-Glutamine. ATP + L-Glutamate + Ammonia <=> ADP + Orthophosphate + L-Glutamine (R00253, EC 6.3.1.2). Catalysed by glutamine synthetase: BTG_00885.
- D-Glycerate => 2-Phospho-D-glycerate. D-Glycerate + ATP <=> 2-Phospho-D-glycerate + ADP (R08572, EC 2.7.1.165). Catalysed by glycerate 2-kinase: BTG_20140.
- Acetate => Acetyl-CoA. ATP + Acetate + CoA <=> AMP + Diphosphate + Acetyl-CoA (R00235, EC 6.2.1.1). Catalysed by acetyl-CoA synthetase: BTG_06990, BTG_25550, BTG_25635.
- N-Formylderivatives => Formate. Formamide + H2O <=> Formate + Ammonia (R00524, EC 3.5.1.49). Catalysed by formamidase: amiF (BTG_29735).
- N-Formylderivatives => Formate. L-Formylkynurenine + H2O <=> Formate + L-Kynurenine (R01959, EC 3.5.1.9). Catalysed by arylformamidase: BTG_05905.

Compounds on the reference map, across all species:
Oxygen; CO2; Ammonia; Pyruvate; Acetyl-CoA; L-Glutamate; 2-Oxoglutarate; Hydrogen peroxide; Acetate; Oxaloacetate; Glycine; Succinate; Glyoxylate; L-Aspartate; Formate; L-Glutamine; L-Serine; Succinyl-CoA; Propanoyl-CoA; Glycerone phosphate; Butanoyl-CoA; (S)-Malate; Citrate; Glycolate; Hydroxypyruvate; 3-Phospho-D-glycerate; Oxalate; D-Glycerate; Glycolaldehyde; Isocitrate; Oxalyl-CoA; Acetoacetyl-CoA; cis-Aconitate; meso-Tartaric acid; 2-Phospho-D-glycerate; (S)-Methylmalonyl-CoA; Formyl-CoA; Crotonoyl-CoA; Pentanoyl-CoA; (R,R)-Tartaric acid; Dihydroxyfumarate; 2-Phosphoglycolate; 4-Hydroxy-2-oxoglutarate; 2-Hydroxy-3-oxopropanoate; D-Ribulose 1,5-bisphosphate; (R)-Methylmalonyl-CoA; Ethylene glycol; Mesaconate; 3-Ethylmalate; 3-Oxalomalate; 3-Propylmalate; Formyl phosphate; 2-Hydroxy-3-oxoadipate; 2-Hydroxy-3-oxosuccinate; trans-2,3-Epoxysuccinate; (R)-3-Hydroxybutanoyl-CoA; L-threo-3-Methylaspartate; L-Malyl-CoA; Iminoaspartate; L-erythro-3-Methylmalyl-CoA; 2-Methylfumaryl-CoA; N-Formylderivatives; (2S)-Ethylmalonyl-CoA; (2S)-Methylsuccinyl-CoA; D-erythro-3-Hydroxyaspartate; (2R)-Ethylmalonyl-CoA; D-Ribulose 1-phosphate

Modules complete in this genome:
- Glyoxylate cycle (M00012)
- Glycine cleavage system (M00621)

Related pathways:
- Glycolysis / Gluconeogenesis; Citrate cycle (TCA cycle); Pentose phosphate pathway; Ascorbate and aldarate metabolism; Fatty acid degradation; Purine metabolism; Alanine, aspartate and glutamate metabolism; Glycine, serine and threonine metabolism; Cysteine and methionine metabolism; Pyruvate metabolism; Carbon fixation by Calvin cycle; Vitamin B6 metabolism; Nitrogen metabolism
